One subsystem of AGORA2 Escherichia coli PA23, a genome-scale metabolic model of Escherichia coli PA23, version 2.01: 10 reactions and 10 genes.

- Acetyl-CoA + Butanoyl-CoA <=> 3-Oxohexanoyl-CoA + CoA in the cytosol. acetyl-CoA C-acyltransferase (butanoyl-CoA) (r) (EC 2.3.1.16), encoded by (BD06_RS10930 or BD06_RS03465) or (BD06_RS08630 or BD06_RS10930 or BD06_RS03465).
- Acetyl-CoA + Hexanoyl-CoA (n-C6:0CoA) <=> 3-Oxooctanoyl-CoA + CoA in the cytosol. acetyl-CoA C-acyltransferase (hexanoyl-CoA) (r) (EC 2.3.1.16), encoded by BD06_RS03465 or BD06_RS10930.
- Acetyl-CoA + Octanoyl-CoA (n-C8:0CoA) <=> 3-Oxodecanoyl-CoA + CoA in the cytosol. acetyl-CoA C-acyltransferase (octanoyl-CoA) (r) (EC 2.3.1.16), encoded by BD06_RS03465 or BD06_RS10930.
- Acetyl-CoA + Decanoyl-CoA (n-C10:0CoA) <=> 3-Oxododecanoyl-CoA + CoA in the cytosol. acetyl-CoA C-acyltransferase (decanoyl-CoA) (r) (EC 2.3.1.16), encoded by BD06_RS03465 or BD06_RS10930.
- Acetyl-CoA + Dodecanoyl-CoA (n-C12:0CoA) <=> 3-Oxotetradecanoyl-CoA + CoA in the cytosol. acetyl-CoA C-acyltransferase (dodecanoyl-CoA) (r) (EC 2.3.1.16), encoded by BD06_RS10930 or BD06_RS03465.
- Acetyl-CoA + Tetradecanoyl-CoA (n-C14:0CoA) <=> 3-oxopalmitoyl-CoA(4-) + CoA in the cytosol. acetyl-CoA C-acyltransferase (tetradecanoyl-CoA) (r) (EC 2.3.1.16), encoded by BD06_RS03465 or BD06_RS10930.
- acyl carrier protein + Acetyl-CoA <=> Acetyl-ACP + CoA in the cytosol. Acetyl Coenzyme A Acp Transacylase (EC 2.3.1.38), encoded by (BD06_RS19115 or BD06_RS19910) and BD06_RS19135.
- gamma-butyrobetainyl-CoA + NAD+ <=> crotonobetainyl-CoA + H+ + NADH in the cytosol. Butyrobetainyl-CoA conversion to crotonobetainyl-CoA, no gene assigned.
- L-Carnitine + crotonobetainyl-CoA <=> L-Carnitinyl-CoA + crotonobetaine in the cytosol. crotonobetainyl-CoA: carnitine CoA transferase (EC 2.8.3.21), encoded by BD06_RS00580.
- acyl carrier protein + Malonyl-CoA <=> CoA + Malonyl-[acyl-carrier protein] in the cytosol. Malonyl Coenzyme A-Acp Transacylase (EC 2.3.1.85), encoded by BD06_RS19130 or BD06_RS29890 or BD06_RS19905.

Subsystem: Fatty acid oxidation